Pathway: Sulfur cycle - Niveibacterium microcysteis
KEGG pathway niv01320
Organism: Niveibacterium microcysteis (Prokaryotes > Bacteria > Betaproteobacteria > Niveibacterium)
The steps and any description are KEGG's general ones. This genome's genes are matched to them by orthology.
Class: Pathway map

Reactions
* Sulfate => Adenylyl sulfate. ATP + Sulfate <=> Diphosphate + Adenylyl sulfate (R00529, EC 2.7.7.4). Catalysed by sulfate adenylyltransferase subunit 1: JY500_17065; sulfate adenylyltransferase subunit 2: cysD (JY500_17060).
* 3'-Phosphoadenylyl sulfate => Sulfite. Thioredoxin + 3'-Phosphoadenylyl sulfate <=> Thioredoxin disulfide + Sulfite + Adenosine 3',5'-bisphosphate (R02021, EC 1.8.4.8). Catalysed by phosphoadenosine phosphosulfate reductase: JY500_17055.
* Sulfite => Hydrogen sulfide. Hydrogen sulfide + 3 NADP+ + 3 H2O <=> Sulfite + 3 NADPH + 3 H+ (R00858, EC 1.8.1.2). Catalysed by sulfite reductase (NADPH) hemoprotein beta-component: JY500_17045.
* Thiosulfate => Sulfate. Thiosulfate + 5 H2O + 8 Ferricytochrome c <=> 2 Sulfate + 8 Ferrocytochrome c + 10 H+ (R10151). Catalysed by sulfur-oxidizing protein SoxY: JY500_13975.
* Hydrogen sulfide => L-Cysteine. O-Acetyl-L-serine + Hydrogen sulfide <=> L-Cysteine + Acetate (R00897, EC 2.5.1.47). Catalysed by cysteine synthase: cysK (JY500_02590), cysK (JY500_19510).

Modules complete in this genome
* Cysteine biosynthesis, serine => cysteine (M00021)
